One subsystem of 1946064.0 (lanl/friendlyNets), a genome-scale metabolic model of Atopobium sp. UBA1382: 7 reactions and 6 genes.
The model file names no subsystems; reactions are grouped by the subsystem or pathway that their identifiers have in BiGG, VMH, KEGG or MetaCyc, so a group may be only a fragment of its pathway.

1. O-Phospho-4-hydroxy-L-threonine phospho-lyase (adding water), EC 4.2.3.1
   4-(Phosphonooxy)-threonine + H2O -> 4-Hydroxy-L-threonine + Phosphate  (cytosol)
   Genes: QUC02058.1

2. ATP:pyridoxine 5'-phosphotransferase, EC 2.7.1.-, 2.7.1.35
   Pyridoxol + ATP -> Pyridoxine phosphate + ADP + H+  (cytosol)
   Genes: QUC03904.1

3. ATP:pyridoxal 5'-phosphotransferase, EC 2.7.1.35
   PM + ATP -> Pyridoxamine phosphate + ADP + H+  (cytosol)
   Genes: QUC03904.1

4. Pyridoxal 5-phosphate synthase
   L-Glutamine + Glyceraldehyde3-phosphate + D-Ribulose5-phosphate -> 3 H2O + Phosphate + Pyridoxal phosphate + L-Glutamate + H+  (cytosol)
   Genes: QUC04753.1 or QUC04752.1

5. pyridoxal-5'-phosphate phosphohydrolase, EC 3.1.3.74
   Pyridoxal phosphate + H2O -> Pyridoxal + Phosphate  (cytosol)
   Genes: QUC02934.1

6. ATP:pyridoxal 5'-phosphotransferase, EC 2.7.1.35
   ATP + Pyridoxal -> ADP + Pyridoxal phosphate + H+  (cytosol)
   Genes: QUC03904.1

7. O-Phospho-4-hydroxy-L-threonine:2-oxoglutarate aminotransferase, EC 2.6.1.52
   2-Oxoglutarate + 4-(Phosphonooxy)-threonine <-> 2-Oxo-3-hydroxy-4-phosphobutanoate + L-Glutamate  (cytosol)
   Genes: QUC02350.1

Subsystem: Vitamin B6 metabolism